formate assimilation into 5,10-methylenetetrahydrofolate in an organism or community that the file does not name
Subsystem of 180_genome (pavan-kumar-s/community_modelling), a genome-scale metabolic model of an organism or community that the file does not name. It holds 3 reactions and 2 genes.

- ATP + Formate + Tetrahydrofolate → Phosphate + ADP + 10-Formyltetrahydrofolate in the cytosol. Formate:tetrahydrofolate ligase (ADP-forming) (EC 6.3.4.3), encoded by NODE_1_1287513_1285846.
- H2O + 5-10-Methenyltetrahydrofolate ⇌ H+ + 10-Formyltetrahydrofolate in the cytosol. 5,10-Methenyltetrahydrofolate 5-hydrolase(decyclizing) (EC 3.5.4.9), encoded by NODE_1_930074_929238.
- NADP + 5-10-Methylenetetrahydrofolate ⇌ NADPH + 5-10-Methenyltetrahydrofolate in the cytosol. 5,10-methylenetetrahydrofolate:NADP+ oxidoreductase (EC 1.5.1.5), encoded by NODE_1_930074_929238.